Lipoic acid metabolism in Escherichia coli O44:H18 (strain 042 / EAEC)
Subsystem of Path2Models BMID000000142454, a genome-scale metabolic model of Escherichia coli O44:H18 (strain 042 / EAEC). It holds 6 reactions and 4 genes.
The model assigns no subsystems; reactions are grouped by the KEGG pathway of their KEGG reaction, so a group may be only a fragment of its pathway. Arrows are two-way because the pipeline did not curate directions.

1. R07771 (MNXR60509_i), EC 2.7.7.63
   AMP + a [lipoyl-carrier protein] N6-lipoyl-L-lysine ⇌ lipoyl-AMP(1-) + apoprotein  (intracellular)
   Genes: EC042_4883

2. ATP:lipoate adenylyltransferase (MNXR8719_i), EC 2.7.7.63
   H(+) + lipoate + ATP ⇌ diphosphate(3-) + lipoyl-AMP(1-)  (intracellular)
   Genes: EC042_4883 or MetaCyc_GCV7_4936_MONOMER

3. lipoyl-[acp]:protein N6-lipoyltransferase (MNXR60508_i), EC 2.3.1.181
   holo-[acyl-carrier protein] + a [lipoyl-carrier protein] N6-lipoyl-L-lysine ⇌ Lipoyl-[acp] + apoprotein  (intracellular)
   Genes: EC042_0665

4. octanoyl-[acp]:sulfur sulfurtransferase (MNXR60507_i), EC 2.8.1.8
   2 5'-deoxyadenosine + 2 L-methionine zwitterion + Lipoyl-[acp] ⇌ 2 S-adenosyl-L-methionine + 2 a sulfur acceptor + octanoyl-[acyl-carrier protein]  (intracellular)
   Genes: EC042_0663

5. protein N6-(octanoyl)lysine:sulfur sulfurtransferase (MNXR60506_i), EC 2.8.1.8
   2 5'-deoxyadenosine + 2 L-methionine zwitterion + a [lipoyl-carrier protein] N6-lipoyl-L-lysine ⇌ 2 S-adenosyl-L-methionine + Protein N6-(octanoyl)lysine + 2 a sulfur acceptor  (intracellular)
   Genes: EC042_0663

6. octanoyl-[acp]:protein N6-octanoyltransferase (MNXR48828_i), EC 2.3.1.181
   apoprotein + octanoyl-[acyl-carrier protein] ⇌ Protein N6-(octanoyl)lysine + holo-[acyl-carrier protein]  (intracellular)
   Genes: EC042_0665